One subsystem of Path2Models BMID000000142839, a genome-scale metabolic model of Bacillus amyloliquefaciens Y2: 30 reactions and 23 genes.
The model assigns no subsystems; reactions are grouped by the KEGG pathway of their KEGG reaction, so a group may be only a fragment of its pathway. Arrows are two-way because the pipeline did not curate directions.

reaction | equation | compartment | EC | gene rule | PMID
L-serine hydro-lyase [adding 1-C-(indol-3-yl)glycerol 3-phosphate; L-tryptophan and glyceraldehyde-3-phosphate-forming] | H2O + D-glyceraldehyde 3-phosphate + L-tryptophan zwitterion ⇌ L-serine + (1S,2R)-1-C-(indol-3-yl)glycerol 3-phosphate(2-) | intracellular | 4.2.1.20 | MUS_2509 or MUS_2511 | -
(1S,2R)-1-C-(indol-3-yl)glycerol 3-phosphate D-glyceraldehyde-3-phosphate-lyase | indole + D-glyceraldehyde 3-phosphate ⇌ (1S,2R)-1-C-(indol-3-yl)glycerol 3-phosphate(2-) | intracellular | 4.1.2.8, 4.2.1.20 | MUS_2509 | -
1-(2-Carboxyphenylamino)-1-deoxy-D-ribulose-5-phosphate carboxy-lyase(cyclizing) | H(+) + 1-(2-carboxylatophenylamino)-1-deoxy-D-ribulose 5-phosphate(3-) ⇌ CO(2) + H2O + (1S,2R)-1-C-(indol-3-yl)glycerol 3-phosphate(2-) | intracellular | 4.1.1.48 | MUS_2515 | -
prephenate hydro-lyase (decarboxylating; phenylpyruvate-forming) | H(+) + prephenate ⇌ CO(2) + H2O + keto-phenylpyruvate | intracellular | 1.3.1.12, 4.2.1.51, 4.2.1.91 | MUS_3051 | -
L-arogenate hydro-lyase (decarboxylating; L-phenylalanine-forming) | H(+) + L-arogenate(1-) ⇌ CO(2) + H2O + L-phenylalanine | intracellular | 4.2.1.51, 4.2.1.91 | MUS_3051 | -
Prephenate:NAD+ oxidoreductase(decarboxylating) | prephenate + NAD(+) ⇌ NADH(2-) + CO(2) + 3-(4-hydroxyphenyl)pyruvate | intracellular | 1.3.1.12, 1.3.1.43, 1.3.1.52 | MUS_2507 | -
L-tyrosine:2-oxoglutarate aminotransferase | 2-oxoglutarate + L-tyrosine zwitterion ⇌ 3-(4-hydroxyphenyl)pyruvate + L-glutamate | intracellular | 2.6.1.1, 2.6.1.5, 2.6.1.57, 2.6.1.9 | MUS_0648 or MUS_0994 or MUS_2481 or MUS_2508 | -
Prephenate:NADP+ oxidoreductase(decarboxylating) | CO(2) + 3-(4-hydroxyphenyl)pyruvate + NADPH ⇌ NADP(+) + prephenate | intracellular | 1.3.1.13, 1.3.1.43 | MUS_2507 | -
Shikimate:NADP+ 3-oxidoreductase | H(+) + NADPH + 3-Dehydroshikimate ⇌ NADP(+) + shikimate | intracellular | 1.1.1.25, 1.1.1.282 | MUS_0802 or MUS_2862 | -
ATP:shikimate 3-phosphotransferase | H(+) + 3-phosphoshikimate + ADP ⇌ ATP + shikimate | intracellular | 2.7.1.71 | MUS_0299 | -
Shikimate:pyrroloquinoline-quinone 3-oxidoreductase | 3-Dehydroshikimate + pyrroloquinoline quinol(3-) ⇌ pyrroloquinoline quinone + shikimate | intracellular | 1.1.5.8, 1.1.99.25 | MUS_0802 or MUS_2862 | -
shikimate:NAD+ 3-oxidoreductase | H(+) + NADH(2-) + 3-Dehydroshikimate ⇌ shikimate + NAD(+) | intracellular | 1.1.1.-, 1.1.1.25, 1.1.1.282 | MUS_0802 or MUS_2862 | -
L-phenylalanine:NAD+ oxidoreductase (deaminating) | H2O + NAD(+) + L-phenylalanine ⇌ H(+) + NADH(2-) + NH4(+) + keto-phenylpyruvate | intracellular | 1.4.1.20, 1.4.1.9 | MUS_0648 or MUS_0994 or MUS_2481 or MUS_2508 | -
chorismate pyruvate-lyase (amino-accepting; anthranilate-forming) | H(+) + anthranilate + H2O + pyruvate ⇌ NH4(+) + chorismate(2-) | intracellular | 4.1.3.27 | MUS_2517 | -
5-O-(1-Carboxyvinyl)-3-phosphoshikimate phosphate-lyase (chorismate-forming) | chorismate(2-) + phosphate ⇌ 5-O-(1-carboxylatovinyl)-3-phosphonatoshikimate | intracellular | 4.2.3.5 | MUS_2520 | -
Phosphoenolpyruvate:3-phosphoshikimate 5-O-(1-carboxyvinyl)-transferase | 3-phosphoshikimate + phosphoenolpyruvate ⇌ 5-O-(1-carboxylatovinyl)-3-phosphonatoshikimate + phosphate | intracellular | 2.5.1.19 | MUS_2506 | -
Chorismate pyruvate-lyase (amino-accepting) | H(+) + anthranilate + pyruvate + L-glutamate ⇌ chorismate(2-) + L-glutamine zwitterion | intracellular | 4.1.3.27 | MUS_2517 | -
Chorismate pyruvatemutase | chorismate(2-) ⇌ prephenate | intracellular | 5.4.99.5 | MUS_2518 or MUS_3052 or MUS_3268 | -
L-Phenylalanine:oxygen oxidoreductase (deaminating) | H2O + dioxygen + L-phenylalanine ⇌ NH4(+) + keto-phenylpyruvate + hydrogen peroxide | intracellular | 1.4.3.2 | MUS_0648 or MUS_0994 or MUS_2481 or MUS_2508 | -
L-Tyrosine:oxygen oxidoreductase (deaminating) | H(+) + H2O + dioxygen + L-tyrosine zwitterion ⇌ H(+) + NH4(+) + 3-(4-hydroxyphenyl)pyruvate + hydrogen peroxide | intracellular | 1.4.3.2 | MUS_0648 or MUS_0994 or MUS_2481 or MUS_2508 | -
L-tyrosine:pyruvate aminotransferase | pyruvate + L-tyrosine zwitterion ⇌ 3-(4-hydroxyphenyl)pyruvate + L-alanine zwitterion | intracellular | 2.6.1.58 | MUS_0648 or MUS_0994 or MUS_2481 or MUS_2508 | -
L-phenylalanine:pyruvate aminotransferase | pyruvate + L-phenylalanine ⇌ keto-phenylpyruvate + L-alanine zwitterion | intracellular | 2.6.1.58 | MUS_0648 or MUS_0994 or MUS_2481 or MUS_2508 | -
L-Phenylalanine:2-oxoglutarate aminotransferase | 2-oxoglutarate + L-phenylalanine ⇌ keto-phenylpyruvate + L-glutamate | intracellular | 2.6.1.1, 2.6.1.24, 2.6.1.42, 2.6.1.5, 2.6.1.57, 2.6.1.58, 2.6.1.60, 2.6.1.7, 2.6.1.9 | MUS_2508 or MUS_0648 or MUS_0994 or MUS_2481 | -
L-serine hydro-lyase (adding indole; L-tryptophan-forming) | H2O + L-tryptophan zwitterion ⇌ indole + L-serine | intracellular | 4.2.1.122, 4.2.1.20 | MUS_2511 or MUS_2509 | -
Phosphoenolpyruvate:D-erythrose-4-phosphate C-(1-carboxyvinyl)transferase (phosphate hydrolysing, 2-carboxy-2-oxoethyl-forming) | H2O + D-erythrose 4-phosphate(2-) + phosphoenolpyruvate ⇌ 7-phospho-2-dehydro-3-deoxy-D-arabino-heptonate + phosphate | intracellular | 2.5.1.54, 4.1.2.15 | MUS_3268 | -
2-Dehydro-3-deoxy-D-arabino-heptonate 7-phosphate phosphate-lyase (cyclyzing) | (-)-3-dehydroquinate + phosphate ⇌ 7-phospho-2-dehydro-3-deoxy-D-arabino-heptonate | intracellular | 4.2.3.4, 4.6.1.3 | MUS_2519 | -
N-(5-Phospho-D-ribosyl)anthranilate:pyrophosphate phosphoribosyl-transferase | anthranilate + 5-phosphoribosyl diphosphate ⇌ diphosphate(3-) + N-(5-phosphonato-beta-D-ribosyl)anthranilate | intracellular | 2.4.2.18 | MUS_2516 | -
N-(5-Phospho-beta-D-ribosyl)anthranilate ketol-isomerase | N-(5-phosphonato-beta-D-ribosyl)anthranilate ⇌ 1-(2-carboxylatophenylamino)-1-deoxy-D-ribulose 5-phosphate(3-) | intracellular | 5.3.1.24 | MUS_2514 | -
3-Dehydroquinate hydro-lyase | H2O + 3-Dehydroshikimate ⇌ (-)-3-dehydroquinate | intracellular | 4.2.1.10 | MUS_0803 | -
3-dehydroshikimate hydro-lyase | 3-Dehydroshikimate ⇌ H2O + 3,4-dihydroxybenzoate | intracellular | 4.2.1.118 | MUS_0297 | -

Subsystem: Phenylalanine, tyrosine and tryptophan biosynthesis